Pyrimidine synthesis in Fusobacterium nucleatum subsp nucleatum ATCC 23726
Subsystem of AGORA2 Fusobacterium nucleatum subsp nucleatum ATCC 23726, a genome-scale metabolic model of Fusobacterium nucleatum subsp nucleatum ATCC 23726, version 2.01. It holds 6 reactions and 13 genes.

- 2 ATP + L-glutamine + H2O + Bicarbonate => 2 ADP + Carbamoyl phosphate + L-glutamate + 2 H+ + phosphate in the cytosol. Carbamoyl-Phosphate Synthase (Glutamine-Hydrolysing) (EC 6.3.5.5), encoded by 525283.3.820_1.peg or 525283.3.821_4.peg.
- L-aspartate + Carbamoyl phosphate => N-Carbamoyl-L-aspartate + H+ + phosphate in the cytosol. aspartate carbamoyltransferase (EC 2.1.3.2), encoded by 525283.3.823_5.peg.
- (S)-dihydroorotate + H2O <=> N-Carbamoyl-L-aspartate + H+ in the cytosol. Dihydroorotase (EC 3.5.2.3), encoded by 525283.3.822_6.peg.
- Orotate + 5-Phospho-alpha-D-ribose 1-diphosphate => Orotidine 5-phosphate + Diphosphate in the cytosol. Orotidine-5-phosphate pyrophosphate phosphoribosyltransferase (EC 2.4.2.10), encoded by 525283.3.815_13.peg.
- H+ + Orotidine 5-phosphate => CO2 + UMP in the cytosol. Orotidine-5-Phosphate Decarboxylase (EC 4.1.1.23), encoded by 525283.3.816_14.peg.
- alpha-D-Ribose 5-phosphate + uracil <=> H2O + Pseudouridine 5-phosphate in the cytosol. yUMP synthetase (EC 4.2.1.70), encoded by (C4N14_RS09080 and C4N14_RS00560) or ((C4N14_RS10305 or C4N14_RS09000) and unknown genes and (C4N14_RS08655 or C4N14_RS08440) and C4N14_RS07050).

Genes: 525283.3.823_5.peg, 525283.3.820_1.peg, 525283.3.821_4.peg, 525283.3.822_6.peg, 525283.3.816_14.peg, 525283.3.815_13.peg, C4N14_RS09080, C4N14_RS00560, C4N14_RS10305, C4N14_RS09000, C4N14_RS08655, C4N14_RS08440, C4N14_RS07050